A KEGG organism pathway
Organism: Maridesulfovibrio hydrothermalis (Prokaryotes > Bacteria > Thermodesulfobacteriota > Maridesulfovibrio)
Derived from the reference map by orthology, which does not show that the pathway is active here.
Only part of this genome's gene assignments is listed here. (part 1 of 2)

[Reaction sequence 1]
(1) Pyruvate <=> (S)-2-Acetolactate. (S)-2-Acetolactate + CO2 <=> 2 Pyruvate (R00226, EC 2.2.1.6). Catalysed by acetolactate synthase I/II/III large subunit: ilvB (DESAM_22427), ilvB (DESAM_22538); acetolactate synthase I/III small subunit: ilvN (DESAM_22426), ilvH (DESAM_22537), ilvH (DESAM_22801).
(2) (S)-2-Acetolactate <=> 3-Hydroxy-3-methyl-2-oxobutanoic acid (R05071, EC 1.1.1.86). Catalysed by ketol-acid reductoisomerase: ilvC (DESAM_22536).
(3) 3-Hydroxy-3-methyl-2-oxobutanoic acid <=> (R)-2,3-Dihydroxy-3-methylbutanoate. (R)-2,3-Dihydroxy-3-methylbutanoate + NADP+ <=> 3-Hydroxy-3-methyl-2-oxobutanoic acid + NADPH + H+ (R04440, EC 1.1.1.86). Catalysed by ketol-acid reductoisomerase: ilvC.
  Alternative to steps 2-3: (S)-2-Acetolactate => (R)-2,3-Dihydroxy-3-methylbutanoate. (R)-2,3-Dihydroxy-3-methylbutanoate + NADP+ <=> (S)-2-Acetolactate + NADPH + H+ (R04439, EC 1.1.1.86). Catalysed by ketol-acid reductoisomerase: ilvC.
(4) (R)-2,3-Dihydroxy-3-methylbutanoate <=> 3-Methyl-2-oxobutanoic acid. (R)-2,3-Dihydroxy-3-methylbutanoate <=> 3-Methyl-2-oxobutanoic acid + H2O (R04441, EC 4.2.1.9). Catalysed by dihydroxy-acid dehydratase: ilvD (DESAM_20792).
(5) 3-Methyl-2-oxobutanoic acid <=> L-Valine. L-Valine + 2-Oxoglutarate <=> 3-Methyl-2-oxobutanoic acid + L-Glutamate (R01214, EC 2.6.1.42). Catalysed by branched-chain amino acid aminotransferase: DESAM_21933, ilvE (DESAM_22576).
(6) New starting compound: 2-Oxobutanoate <=> (S)-2-Aceto-2-hydroxybutanoate. Pyruvate + 2-Oxobutanoate <=> (S)-2-Aceto-2-hydroxybutanoate + CO2 (R08648, EC 2.2.1.6). Catalysed by acetolactate synthase I/II/III large subunit: ilvB; acetolactate synthase I/III small subunit: ilvN, ilvH.
(7) (S)-2-Aceto-2-hydroxybutanoate <=> (R)-3-Hydroxy-3-methyl-2-oxopentanoate (R05069, EC 1.1.1.86). Catalysed by ketol-acid reductoisomerase: ilvC.
(8) (R)-3-Hydroxy-3-methyl-2-oxopentanoate <=> (R)-2,3-Dihydroxy-3-methylpentanoate. (R)-2,3-Dihydroxy-3-methylpentanoate + NADP+ <=> (R)-3-Hydroxy-3-methyl-2-oxopentanoate + NADPH + H+ (R05068, EC 1.1.1.86). Catalysed by ketol-acid reductoisomerase: ilvC.
(9) (R)-2,3-Dihydroxy-3-methylpentanoate <=> (S)-3-Methyl-2-oxopentanoic acid. (R)-2,3-Dihydroxy-3-methylpentanoate <=> (S)-3-Methyl-2-oxopentanoic acid + H2O (R05070, EC 4.2.1.9). Catalysed by dihydroxy-acid dehydratase: ilvD.
(10) (S)-3-Methyl-2-oxopentanoic acid <=> L-Isoleucine. L-Isoleucine + 2-Oxoglutarate <=> (S)-3-Methyl-2-oxopentanoic acid + L-Glutamate (R02199, EC 2.6.1.42). Catalysed by branched-chain amino acid aminotransferase: DESAM_21933, ilvE.

[Reaction sequence 2]
(1) D-Glyceraldehyde 3-phosphate + Pyruvate <=> 1-Deoxy-D-xylulose 5-phosphate. Pyruvate + D-Glyceraldehyde 3-phosphate <=> 1-Deoxy-D-xylulose 5-phosphate + CO2 (R05636, EC 2.2.1.7). Catalysed by 1-deoxy-D-xylulose-5-phosphate synthase: dxs (DESAM_20160).
(2) 1-Deoxy-D-xylulose 5-phosphate <=> 2-C-Methyl-D-erythritol 4-phosphate. 2-C-Methyl-D-erythritol 4-phosphate + NADP+ <=> 1-Deoxy-D-xylulose 5-phosphate + NADPH + H+ (R05688, EC 1.1.1.267). Catalysed by 1-deoxy-D-xylulose-5-phosphate reductoisomerase: dxr (DESAM_22921).
(3) 2-C-Methyl-D-erythritol 4-phosphate <=> 4-(Cytidine 5'-diphospho)-2-C-methyl-D-erythritol. 2-C-Methyl-D-erythritol 4-phosphate + CTP <=> 4-(Cytidine 5'-diphospho)-2-C-methyl-D-erythritol + Diphosphate (R05633, EC 2.7.7.60). Catalysed by 2-C-methyl-D-erythritol 4-phosphate cytidylyltransferase / 2-C-methyl-D-erythritol 2,4-cyclodiphosphate synthase: ispDF (DESAM_20375).
(4) 4-(Cytidine 5'-diphospho)-2-C-methyl-D-erythritol <=> 2-Phospho-4-(cytidine 5'-diphospho)-2-C-methyl-D-erythritol. 4-(Cytidine 5'-diphospho)-2-C-methyl-D-erythritol + ATP <=> 2-Phospho-4-(cytidine 5'-diphospho)-2-C-methyl-D-erythritol + ADP (R05634, EC 2.7.1.148). Catalysed by 4-diphosphocytidyl-2-C-methyl-D-erythritol kinase: ispE (DESAM_23133).
(5) 2-Phospho-4-(cytidine 5'-diphospho)-2-C-methyl-D-erythritol <=> 2-C-Methyl-D-erythritol 2,4-cyclodiphosphate. 2-Phospho-4-(cytidine 5'-diphospho)-2-C-methyl-D-erythritol <=> 2-C-Methyl-D-erythritol 2,4-cyclodiphosphate + CMP (R05637, EC 4.6.1.12). Catalysed by 2-C-methyl-D-erythritol 4-phosphate cytidylyltransferase / 2-C-methyl-D-erythritol 2,4-cyclodiphosphate synthase: ispDF.
(6) 2-C-Methyl-D-erythritol 2,4-cyclodiphosphate <=> 1-Hydroxy-2-methyl-2-butenyl 4-diphosphate. 2-C-Methyl-D-erythritol 2,4-cyclodiphosphate + 2 Reduced ferredoxin <=> 1-Hydroxy-2-methyl-2-butenyl 4-diphosphate + H2O + 2 Oxidized ferredoxin (R08689, EC 1.17.7.1). Catalysed by (E)-4-hydroxy-3-methylbut-2-enyl-diphosphate synthase: ispG (DESAM_20166). Alternatively: 1-Hydroxy-2-methyl-2-butenyl 4-diphosphate + H2O + Oxidized flavodoxin <=> 2-C-Methyl-D-erythritol 2,4-cyclodiphosphate + Reduced flavodoxin (R10859, EC 1.17.7.3). Catalysed by (E)-4-hydroxy-3-methylbut-2-enyl-diphosphate synthase: ispG.
(7) 1-Hydroxy-2-methyl-2-butenyl 4-diphosphate <=> Isopentenyl diphosphate. 1-Hydroxy-2-methyl-2-butenyl 4-diphosphate + 2 Reduced ferredoxin + 2 H+ <=> Isopentenyl diphosphate + 2 Oxidized ferredoxin + H2O (R05884, EC 1.17.7.4). Catalysed by 4-hydroxy-3-methylbut-2-en-1-yl diphosphate reductase: ispH (DESAM_10199).
(8) Isopentenyl diphosphate <=> Dimethylallyl diphosphate (R01123, EC 5.3.3.2). Catalysed by isopentenyl-diphosphate Delta-isomerase: DESAM_22319.

[Reaction sequence 3]
(1) L-Aspartate <=> 4-Phospho-L-aspartate. ATP + L-Aspartate <=> ADP + 4-Phospho-L-aspartate (R00480, EC 2.7.2.4). Catalysed by aspartate kinase: lysC (DESAM_22259).
(2) 4-Phospho-L-aspartate <=> L-Aspartate 4-semialdehyde. L-Aspartate 4-semialdehyde + Orthophosphate + NADP+ <=> 4-Phospho-L-aspartate + NADPH + H+ (R02291, EC 1.2.1.11). Catalysed by aspartate-semialdehyde dehydrogenase: asd (DESAM_21936).
(3) L-Aspartate 4-semialdehyde <=> (2S,4S)-4-Hydroxy-2,3,4,5-tetrahydrodipicolinate. L-Aspartate 4-semialdehyde + Pyruvate <=> (2S,4S)-4-Hydroxy-2,3,4,5-tetrahydrodipicolinate + H2O (R10147, EC 4.3.3.7). Catalysed by 4-hydroxy-tetrahydrodipicolinate synthase: dapA (DESAM_21999).
(4) (2S,4S)-4-Hydroxy-2,3,4,5-tetrahydrodipicolinate <=> 2,3,4,5-Tetrahydrodipicolinate. 2,3,4,5-Tetrahydrodipicolinate + NAD+ + H2O <=> (2S,4S)-4-Hydroxy-2,3,4,5-tetrahydrodipicolinate + NADH + H+ (R04198, EC 1.17.1.8). Catalysed by 4-hydroxy-tetrahydrodipicolinate reductase: dapB (DESAM_22340). Alternatively: 2,3,4,5-Tetrahydrodipicolinate + NADP+ + H2O <=> (2S,4S)-4-Hydroxy-2,3,4,5-tetrahydrodipicolinate + NADPH + H+ (R04199, EC 1.17.1.8). Catalysed by 4-hydroxy-tetrahydrodipicolinate reductase: dapB.
(5) 2,3,4,5-Tetrahydrodipicolinate <=> LL-2,6-Diaminoheptanedioate. LL-2,6-Diaminoheptanedioate + 2-Oxoglutarate <=> 2,3,4,5-Tetrahydrodipicolinate + L-Glutamate + H2O (R07613, EC 2.6.1.83). Catalysed by LL-diaminopimelate aminotransferase: dapL (DESAM_22304).
(6) LL-2,6-Diaminoheptanedioate <=> meso-2,6-Diaminoheptanedioate (R02735, EC 5.1.1.7). Catalysed by diaminopimelate epimerase: dapF (DESAM_20855).
(7) meso-2,6-Diaminoheptanedioate <=> L-Lysine. meso-2,6-Diaminoheptanedioate <=> L-Lysine + CO2 (R00451, EC 4.1.1.20). Catalysed by diaminopimelate decarboxylase: DESAM_20002, lysA (DESAM_22296).

[Reaction sequence 4]
(1) Chorismate <=> Anthranilate. Chorismate + Ammonia <=> Anthranilate + Pyruvate + H2O (R00985, EC 4.1.3.27). Catalysed by anthranilate synthase component I: trpE (DESAM_21553); anthranilate synthase component II: pabA (DESAM_21554). Alternatively: Chorismate + L-Glutamine <=> Anthranilate + Pyruvate + L-Glutamate (R00986, EC 4.1.3.27). Catalysed by anthranilate synthase component I: trpE; anthranilate synthase component II: pabA.
(2) Anthranilate <=> N-(5-Phospho-D-ribosyl)anthranilate. N-(5-Phospho-D-ribosyl)anthranilate + Diphosphate <=> Anthranilate + 5-Phospho-alpha-D-ribose 1-diphosphate (R01073, EC 2.4.2.18). Catalysed by anthranilate phosphoribosyltransferase: trpD (DESAM_21555).
(3) N-(5-Phospho-D-ribosyl)anthranilate <=> 1-(2-Carboxyphenylamino)-1-deoxy-D-ribulose 5-phosphate (R03509, EC 5.3.1.24). Catalysed by phosphoribosylanthranilate isomerase: trpF (DESAM_21557).
(4) 1-(2-Carboxyphenylamino)-1-deoxy-D-ribulose 5-phosphate <=> Indoleglycerol phosphate. 1-(2-Carboxyphenylamino)-1-deoxy-D-ribulose 5-phosphate <=> Indoleglycerol phosphate + CO2 + H2O (R03508, EC 4.1.1.48). Catalysed by indole-3-glycerol phosphate synthase: DESAM_21556.
(5) Indoleglycerol phosphate <=> L-Tryptophan. L-Serine + Indoleglycerol phosphate <=> L-Tryptophan + D-Glyceraldehyde 3-phosphate + H2O (R02722, EC 4.2.1.20). Catalysed by tryptophan synthase alpha chain: trpA (DESAM_21559); tryptophan synthase beta chain: trpB (DESAM_21414), trpB (DESAM_21558).

[Reaction sequence 5]
(1) L-Aspartate <=> 4-Phospho-L-aspartate. Reaction R00480 (lysC), as in step 1 of reaction sequence 3.
(2) 4-Phospho-L-aspartate <=> L-Aspartate 4-semialdehyde. Reaction R02291 (asd), as in step 2 of reaction sequence 3.
(3) L-Aspartate 4-semialdehyde <=> L-Homoserine. L-Homoserine + NAD+ <=> L-Aspartate 4-semialdehyde + NADH + H+ (R01773, EC 1.1.1.3). Catalysed by homoserine dehydrogenase: DESAM_22580. Alternatively: L-Homoserine + NADP+ <=> L-Aspartate 4-semialdehyde + NADPH + H+ (R01775, EC 1.1.1.3). Catalysed by homoserine dehydrogenase: DESAM_22580.
(4) L-Homoserine <=> O-Phospho-L-homoserine. ATP + L-Homoserine <=> ADP + O-Phospho-L-homoserine (R01771, EC 2.7.1.39). Catalysed by homoserine kinase type II: DESAM_20477.
(5) O-Phospho-L-homoserine <=> L-Threonine. O-Phospho-L-homoserine + H2O <=> L-Threonine + Orthophosphate (R01466, EC 4.2.3.1). Catalysed by threonine synthase: DESAM_22220.

[Reaction sequence 6]
(1) 3-Methyl-2-oxobutanoic acid + Acetyl-CoA <=> alpha-Isopropylmalate. alpha-Isopropylmalate + CoA <=> Acetyl-CoA + 3-Methyl-2-oxobutanoic acid + H2O (R01213, EC 2.3.3.13). Catalysed by 2-isopropylmalate synthase: leuA (DESAM_21922), DESAM_22258.
(2) alpha-Isopropylmalate <=> (2R,3S)-3-Isopropylmalate. alpha-Isopropylmalate <=> 2-Isopropylmaleate + H2O (R03968, EC 4.2.1.33). Catalysed by 3-isopropylmalate/(R)-2-methylmalate dehydratase large subunit: leuC (DESAM_21923); 3-isopropylmalate/(R)-2-methylmalate dehydratase small subunit: leuD (DESAM_21924). Then: (2R,3S)-3-Isopropylmalate <=> 2-Isopropylmaleate + H2O (R04001, EC 4.2.1.33). Catalysed by 3-isopropylmalate/(R)-2-methylmalate dehydratase large subunit: leuC; 3-isopropylmalate/(R)-2-methylmalate dehydratase small subunit: leuD.
(3) (2R,3S)-3-Isopropylmalate => 4-Methyl-2-oxopentanoate. (2R,3S)-3-Isopropylmalate + NAD+ <=> (2S)-2-Isopropyl-3-oxosuccinate + NADH + H+ (R04426, EC 1.1.1.85). Catalysed by 3-isopropylmalate dehydrogenase: leuB (DESAM_21926). Then: 4-Methyl-2-oxopentanoate + CO2 <=> (2S)-2-Isopropyl-3-oxosuccinate (R01652). Non-enzymatic.

[Reaction sequence 7]
(1) D-Glucose 1-phosphate <=> dTDP-glucose. dTTP + D-Glucose 1-phosphate <=> Diphosphate + dTDP-glucose (R02328, EC 2.7.7.24). Catalysed by glucose-1-phosphate thymidylyltransferase: rmlA (DESAM_22721).
(2) dTDP-glucose <=> dTDP-4-oxo-6-deoxy-D-glucose. dTDP-glucose <=> dTDP-4-oxo-6-deoxy-D-glucose + H2O (R06513, EC 4.2.1.46). Catalysed by dTDP-glucose 4,6-dehydratase: spsJ (DESAM_22057).
(3) dTDP-4-oxo-6-deoxy-D-glucose <=> dTDP-4-dehydro-beta-L-rhamnose (R06514, EC 5.1.3.13). Catalysed by dTDP-4-dehydrorhamnose 3,5-epimerase: rfbC (DESAM_10132).
(4) dTDP-4-dehydro-beta-L-rhamnose <=> dTDP-L-rhamnose. dTDP-L-rhamnose + NADP+ <=> dTDP-4-dehydro-beta-L-rhamnose + NADPH + H+ (R02777, EC 1.1.1.133). Catalysed by dTDP-4-dehydrorhamnose reductase: DESAM_21323, DESAM_22056.

[Reaction sequence 8]
(1) Dimethylallyl diphosphate + Isopentenyl diphosphate <=> Geranyl diphosphate. Dimethylallyl diphosphate + Isopentenyl diphosphate <=> Diphosphate + Geranyl diphosphate (R01658, EC 2.5.1.1). Catalysed by geranylgeranyl diphosphate synthase, type II: ispA (DESAM_20161).
(2) Geranyl diphosphate + Isopentenyl diphosphate <=> trans,trans-Farnesyl diphosphate. Geranyl diphosphate + Isopentenyl diphosphate <=> Diphosphate + trans,trans-Farnesyl diphosphate (R02003, EC 2.5.1.10). Catalysed by geranylgeranyl diphosphate synthase, type II: ispA.
(3) trans,trans-Farnesyl diphosphate + Isopentenyl diphosphate <=> Geranylgeranyl diphosphate. trans,trans-Farnesyl diphosphate + Isopentenyl diphosphate <=> Diphosphate + Geranylgeranyl diphosphate (R02061, EC 2.5.1.29). Catalysed by geranylgeranyl diphosphate synthase, type II: ispA.

[Reaction sequence 9]
(1) Siroheme <=> 12,18-Didecarboxysiroheme. Siroheme <=> 12,18-Didecarboxysiroheme + 2 CO2 (R12000, EC 4.1.1.111). Catalysed by siroheme decarboxylase: DESAM_20148, DESAM_22935.
(2) 12,18-Didecarboxysiroheme <=> Fe-coproporphyrin III (R12001). Catalysed by Fe-coproporphyrin III synthase: DESAM_22932.
(3) Fe-coproporphyrin III <=> Heme. Fe-coproporphyrin III + 2 S-Adenosyl-L-methionine <=> Heme + 2 CO2 + 2 5'-Deoxyadenosine + 2 L-Methionine (R12002, EC 1.3.98.6). Catalysed by AdoMet-dependent heme synthase: DESAM_22934.

[Reaction sequence 10]
(1) L-Serine <=> O-Acetyl-L-serine. L-Serine + Acetyl-CoA <=> O-Acetyl-L-serine + CoA (R00586, EC 2.3.1.30). Catalysed by serine O-acetyltransferase: srpH (DESAM_20585).
(2) O-Acetyl-L-serine + Hydrogen sulfide <=> L-Cysteine. O-Acetyl-L-serine + Hydrogen sulfide <=> L-Cysteine + Acetate (R00897, EC 2.5.1.47). Catalysed by cysteine synthase: cysK (DESAM_20586).

[Reaction sequence 11 (genes listed for only part of it)]
(1) GTP <=> 2,5-Diamino-6-(5-phospho-D-ribosylamino)pyrimidin-4(3H)-one. GTP + 4 H2O <=> Formate + 2,5-Diamino-6-(5-phospho-D-ribosylamino)pyrimidin-4(3H)-one + 2 Orthophosphate (R00425, EC 3.5.4.25). Catalysed by 3,4-dihydroxy 2-butanone 4-phosphate synthase / GTP cyclohydrolase II: ribAB (DESAM_20250).
(2) 2,5-Diamino-6-(5-phospho-D-ribosylamino)pyrimidin-4(3H)-one <=> 5-Amino-6-(5'-phosphoribosylamino)uracil. 2,5-Diamino-6-(5-phospho-D-ribosylamino)pyrimidin-4(3H)-one + H2O <=> 5-Amino-6-(5'-phosphoribosylamino)uracil + Ammonia (R03459, EC 3.5.4.26). Catalysed by diaminohydroxyphosphoribosylaminopyrimidine deaminase / 5-amino-6-(5-phosphoribosylamino)uracil reductase: DESAM_20247.
(3) 5-Amino-6-(5'-phosphoribosylamino)uracil <=> 5-Amino-6-(5'-phospho-D-ribitylamino)uracil. 5-Amino-6-(5'-phospho-D-ribitylamino)uracil + NADP+ <=> 5-Amino-6-(5'-phosphoribosylamino)uracil + NADPH + H+ (R03458, EC 1.1.1.193). Catalysed by diaminohydroxyphosphoribosylaminopyrimidine deaminase / 5-amino-6-(5-phosphoribosylamino)uracil reductase: DESAM_20247.
(4) 5-Amino-6-(5'-phospho-D-ribitylamino)uracil <=> 5-Amino-6-(1-D-ribitylamino)uracil. Reaction R07280.
(5) New starting compound: D-Ribulose 5-phosphate <=> L-3,4-Dihydroxybutan-2-one 4-phosphate. D-Ribulose 5-phosphate <=> L-3,4-Dihydroxybutan-2-one 4-phosphate + Formate (R07281, EC 4.1.99.12). Catalysed by 3,4-dihydroxy 2-butanone 4-phosphate synthase: ribB (DESAM_22405); 3,4-dihydroxy 2-butanone 4-phosphate synthase / GTP cyclohydrolase II: ribAB.
(6) 5-Amino-6-(1-D-ribitylamino)uracil + L-3,4-Dihydroxybutan-2-one 4-phosphate <=> 6,7-Dimethyl-8-(D-ribityl)lumazine. 5-Amino-6-(1-D-ribitylamino)uracil + L-3,4-Dihydroxybutan-2-one 4-phosphate <=> 6,7-Dimethyl-8-(D-ribityl)lumazine + 2 H2O + Orthophosphate (R04457, EC 2.5.1.78). Catalysed by 6,7-dimethyl-8-ribityllumazine synthase: ribH (DESAM_20251).
(7) 6,7-Dimethyl-8-(D-ribityl)lumazine <=> Riboflavin. 2 6,7-Dimethyl-8-(D-ribityl)lumazine <=> Riboflavin + 5-Amino-6-(1-D-ribitylamino)uracil (R00066, EC 2.5.1.9). Catalysed by riboflavin synthase: ribE (DESAM_20248).
(8) Riboflavin <=> FMN. ATP + Riboflavin <=> ADP + FMN (R00549, EC 2.7.1.26). Catalysed by riboflavin kinase / FMN adenylyltransferase: DESAM_23140.
(9) FMN <=> FAD. ATP + FMN <=> Diphosphate + FAD (R00161, EC 2.7.7.2). Catalysed by riboflavin kinase / FMN adenylyltransferase: DESAM_23140.

[Reaction sequence 12 (genes listed for only part of it)]
(1) 5-Phospho-alpha-D-ribose 1-diphosphate <=> 1-(5-Phospho-D-ribosyl)-ATP. 1-(5-Phospho-D-ribosyl)-ATP + Diphosphate <=> ATP + 5-Phospho-alpha-D-ribose 1-diphosphate (R01071, EC 2.4.2.17). Catalysed by ATP phosphoribosyltransferase: hisG (DESAM_20771).
(2) 1-(5-Phospho-D-ribosyl)-ATP <=> Phosphoribosyl-AMP. Reaction R04035.
(3) Phosphoribosyl-AMP <=> 5-(5-Phospho-D-ribosylaminoformimino)-1-(5-phosphoribosyl)-imidazole-4-carboxamide. Phosphoribosyl-AMP + H2O <=> 5-(5-Phospho-D-ribosylaminoformimino)-1-(5-phosphoribosyl)-imidazole-4-carboxamide (R04037, EC 3.5.4.19). Catalysed by phosphoribosyl-AMP cyclohydrolase: hisI (DESAM_20770).
(4) 5-(5-Phospho-D-ribosylaminoformimino)-1-(5-phosphoribosyl)-imidazole-4-carboxamide <=> N-(5'-Phospho-D-1'-ribulosylformimino)-5-amino-1-(5''-phospho-D-ribosyl)-4-imidazolecarboxamide (R04640, EC 5.3.1.16). Catalysed by phosphoribosylformimino-5-aminoimidazole carboxamide ribotide isomerase: hisA (DESAM_10120).
(5) N-(5'-Phospho-D-1'-ribulosylformimino)-5-amino-1-(5''-phospho-D-ribosyl)-4-imidazolecarboxamide <=> D-erythro-1-(Imidazol-4-yl)glycerol 3-phosphate. N-(5'-Phospho-D-1'-ribulosylformimino)-5-amino-1-(5''-phospho-D-ribosyl)-4-imidazolecarboxamide + L-Glutamine <=> D-erythro-1-(Imidazol-4-yl)glycerol 3-phosphate + 1-(5'-Phosphoribosyl)-5-amino-4-imidazolecarboxamide + L-Glutamate (R04558, EC 4.3.2.10). Catalysed by imidazole glycerol-phosphate synthase subunit HisF: hisF (DESAM_22639); imidazole glycerol-phosphate synthase subunit HisH: hisH (DESAM_22638).
(6) D-erythro-1-(Imidazol-4-yl)glycerol 3-phosphate <=> 3-(Imidazol-4-yl)-2-oxopropyl phosphate. D-erythro-1-(Imidazol-4-yl)glycerol 3-phosphate <=> 3-(Imidazol-4-yl)-2-oxopropyl phosphate + H2O (R03457, EC 4.2.1.19). Catalysed by imidazoleglycerol-phosphate dehydratase: hisB (DESAM_10118).
(7) 3-(Imidazol-4-yl)-2-oxopropyl phosphate <=> L-Histidinol phosphate. L-Histidinol phosphate + 2-Oxoglutarate <=> 3-(Imidazol-4-yl)-2-oxopropyl phosphate + L-Glutamate (R03243, EC 2.6.1.9). Catalysed by histidinol-phosphate aminotransferase: hisC (DESAM_20554), DESAM_23147.
(8) L-Histidinol phosphate <=> L-Histidinol. Reaction R03013.
(9) L-Histidinol <=> L-Histidinal. L-Histidinol + NAD+ <=> L-Histidinal + NADH + H+ (R03012, EC 1.1.1.23). Catalysed by histidinol dehydrogenase: hisD (DESAM_22230).
(10) L-Histidinal <=> L-Histidine. L-Histidinal + H2O + NAD+ <=> L-Histidine + NADH + H+ (R01163, EC 1.1.1.23). Catalysed by histidinol dehydrogenase: hisD.

[Reaction sequence 13 (genes listed for only part of it)]
(1) L-Glutamyl-tRNA(Glu) <=> (S)-4-Amino-5-oxopentanoate. L-Glutamyl-tRNA(Glu) + NADPH + H+ <=> (S)-4-Amino-5-oxopentanoate + tRNA(Glu) + NADP+ (R04109, EC 1.2.1.70). Catalysed by glutamyl-tRNA reductase: hemA (DESAM_22286).
(2) (S)-4-Amino-5-oxopentanoate <=> 5-Aminolevulinate. 5-Aminolevulinate <=> (S)-4-Amino-5-oxopentanoate (R02272, EC 5.4.3.8). Catalysed by glutamate-1-semialdehyde 2,1-aminomutase: hemL (DESAM_20147).
(3) 5-Aminolevulinate <=> Porphobilinogen. 2 5-Aminolevulinate <=> Porphobilinogen + 2 H2O (R00036, EC 4.2.1.24). Catalysed by porphobilinogen synthase: hemB (DESAM_22933).
(4) Porphobilinogen <=> Hydroxymethylbilane. 4 Porphobilinogen + H2O <=> Hydroxymethylbilane + 4 Ammonia (R00084, EC 2.5.1.61). Catalysed by hydroxymethylbilane synthase: hemC (DESAM_20261).
(5) Hydroxymethylbilane <=> Uroporphyrinogen III. Hydroxymethylbilane <=> Uroporphyrinogen III + H2O (R03165, EC 4.2.1.75). Catalysed by uroporphyrinogen III methyltransferase / synthase: DESAM_20479.
(6) Uroporphyrinogen III <=> Precorrin 2. 2 S-Adenosyl-L-methionine + Uroporphyrinogen III <=> 2 S-Adenosyl-L-homocysteine + Precorrin 2 (R03194, EC 2.1.1.107). Catalysed by uroporphyrinogen III methyltransferase / synthase: DESAM_20479.
(7) Precorrin 2 <=> Sirohydrochlorin. Precorrin 2 + NAD+ <=> Sirohydrochlorin + NADH + H+ (R03947, EC 1.3.1.76). Catalysed by precorrin-2 dehydrogenase: DESAM_22288.
(8) Sirohydrochlorin <=> Siroheme. Reaction R02864.

[Reaction sequence 14 (genes listed for only part of it)]
(1) Phosphoenolpyruvate + D-Erythrose 4-phosphate <=> 2-Dehydro-3-deoxy-D-arabino-heptonate 7-phosphate. Reaction R01826.
(2) 2-Dehydro-3-deoxy-D-arabino-heptonate 7-phosphate <=> 3-Dehydroquinate. 2-Dehydro-3-deoxy-D-arabino-heptonate 7-phosphate <=> 3-Dehydroquinate + Orthophosphate (R03083, EC 4.2.3.4). Catalysed by 3-dehydroquinate synthase: aroB (DESAM_20095).
(3) 3-Dehydroquinate <=> 3-Dehydroshikimate. 3-Dehydroquinate <=> 3-Dehydroshikimate + H2O (R03084, EC 4.2.1.10). Catalysed by 3-dehydroquinate dehydratase II: aroQ (DESAM_22374).
(4) 3-Dehydroshikimate <=> Shikimate. Reaction R02413.
(5) Shikimate <=> Shikimate 3-phosphate. ATP + Shikimate <=> ADP + Shikimate 3-phosphate (R02412, EC 2.7.1.71). Catalysed by shikimate kinase: aroK (DESAM_10146), aroK (DESAM_20268).
(6) Shikimate 3-phosphate <=> 5-O-(1-Carboxyvinyl)-3-phosphoshikimate. Phosphoenolpyruvate + Shikimate 3-phosphate <=> Orthophosphate + 5-O-(1-Carboxyvinyl)-3-phosphoshikimate (R03460, EC 2.5.1.19). Catalysed by 3-phosphoshikimate 1-carboxyvinyltransferase: DESAM_20548, aroA (DESAM_21551).
(7) 5-O-(1-Carboxyvinyl)-3-phosphoshikimate <=> Chorismate. 5-O-(1-Carboxyvinyl)-3-phosphoshikimate <=> Chorismate + Orthophosphate (R01714, EC 4.2.3.5). Catalysed by chorismate synthase: aroC (DESAM_10147).

[Reaction sequence 15 (genes listed for only part of it)]
(1) Ammonia <=> L-Glutamine. ATP + L-Glutamate + Ammonia <=> ADP + Orthophosphate + L-Glutamine (R00253, EC 6.3.1.2). Catalysed by glutamine synthetase: glnA (DESAM_20775), glnA (DESAM_21946).
(2) L-Glutamine <=> Carbamoyl phosphate. 2 ATP + L-Glutamine + HCO3- + H2O <=> 2 ADP + Orthophosphate + L-Glutamate + Carbamoyl phosphate (R00575, EC 6.3.5.5). Catalysed by carbamoyl-phosphate synthase large subunit: pyrAB (DESAM_22471); carbamoyl-phosphate synthase small subunit: carA (DESAM_21655).
(3) Carbamoyl phosphate <=> L-Citrulline. Carbamoyl phosphate + L-Ornithine <=> Orthophosphate + L-Citrulline (R01398, EC 2.1.3.3). Catalysed by ornithine carbamoyltransferase: argF (DESAM_22412).
(4) L-Citrulline <=> N-(L-Arginino)succinate. ATP + L-Citrulline + L-Aspartate <=> AMP + Diphosphate + N-(L-Arginino)succinate (R01954, EC 6.3.4.5). Catalysed by argininosuccinate synthase: argG (DESAM_22411).
(5) N-(L-Arginino)succinate <=> L-Arginine. N-(L-Arginino)succinate <=> Fumarate + L-Arginine (R01086, EC 4.3.2.1). Catalysed by argininosuccinate lyase: argH (DESAM_22410).
(6) L-Arginine <=> CO2 + Ammonia. Reaction R13308.

[Reaction sequence 16 (genes listed for only part of it)]
(1) Acetyl-CoA + Oxaloacetate <=> Citrate. Citrate + CoA <=> Acetyl-CoA + H2O + Oxaloacetate (R00351, EC 2.3.3.1). Catalysed by citrate synthase: gltA (DESAM_20078).
(2) Citrate <=> cis-Aconitate. Citrate <=> cis-Aconitate + H2O (R01325, EC 4.2.1.3). Catalysed by aconitate hydratase: DESAM_20550.
(3) cis-Aconitate <=> Isocitrate. Isocitrate <=> cis-Aconitate + H2O (R01900, EC 4.2.1.3). Catalysed by aconitate hydratase: DESAM_20550.
(4) Isocitrate <=> Glyoxylate. Reaction R00479.
(5) Acetyl-CoA + Glyoxylate <=> (S)-Malate. (S)-Malate + CoA <=> Acetyl-CoA + H2O + Glyoxylate (R00472, EC 2.3.3.9). Catalysed by malate synthase: glcB (DESAM_23240).
(6) (S)-Malate <=> Oxaloacetate. Reaction R00342.

[Reaction sequence 17 (genes listed for only part of it)]
(1) L-Valine <=> 3-Methyl-2-oxobutanoic acid. Reaction R01214 (DESAM_21933, ilvE), as in step 5 of reaction sequence 1.
(2) 3-Methyl-2-oxobutanoic acid <=> 2-Dehydropantoate. 5,10-Methylenetetrahydrofolate + 3-Methyl-2-oxobutanoic acid + H2O <=> Tetrahydrofolate + 2-Dehydropantoate (R01226, EC 2.1.2.11). Catalysed by 3-methyl-2-oxobutanoate hydroxymethyltransferase: panB (DESAM_20603).
(3) 2-Dehydropantoate <=> (R)-Pantoate. Reaction R02472.
(4) New starting compound: L-Aspartate <=> beta-Alanine. L-Aspartate <=> beta-Alanine + CO2 (R00489, EC 4.1.1.11, 4.1.1.15). Catalysed by aspartate 1-decarboxylase: panD (DESAM_21986); glutamate decarboxylase: GAD (DESAM_22313).
(5) (R)-Pantoate + beta-Alanine <=> Pantothenate. ATP + (R)-Pantoate + beta-Alanine <=> AMP + Diphosphate + Pantothenate (R02473, EC 6.3.2.1). Catalysed by pantoate--beta-alanine ligase: panC (DESAM_22897).

[Reaction sequence 18]
(1) Chorismate <=> Prephenate (R01715, EC 5.4.99.5). Catalysed by chorismate mutase: DESAM_20096; chorismate mutase / prephenate dehydratase: pheA (DESAM_21550).
(2) Prephenate <=> Phenylpyruvate. Prephenate <=> Phenylpyruvate + H2O + CO2 (R01373, EC 4.2.1.51). Catalysed by chorismate mutase / prephenate dehydratase: pheA.
(3) Phenylpyruvate <=> L-Phenylalanine. L-Phenylalanine + 2-Oxoglutarate <=> Phenylpyruvate + L-Glutamate (R00694, EC 2.6.1.1, 2.6.1.9). Catalysed by aspartate aminotransferase: DESAM_20796; histidinol-phosphate aminotransferase: hisC, DESAM_23147; aspartate aminotransferase: DESAM_21103.

[Reaction sequence 19 (genes listed for only part of it)]
(1) D-Glucose 1-phosphate <=> ADP-glucose. Reaction R00948.
(2) ADP-glucose <=> Amylose. ADP-glucose + Amylose <=> ADP + Amylose (R02421, EC 2.4.1.21). Catalysed by starch synthase: glgA (DESAM_21648).
(3) Amylose <=> Starch (R02110, EC 2.4.1.18). Catalysed by 1,4-alpha-glucan branching enzyme: glgB (DESAM_21650).
(4) Starch <=> Maltodextrin. Reaction R11261.
(5) Maltodextrin <=> 1-alpha-D-[(1->4)-alpha-D-Glucosyl](n-1)-alpha-D-glucopyranoside. Reaction R01824.
(6) 1-alpha-D-[(1->4)-alpha-D-Glucosyl](n-1)-alpha-D-glucopyranoside <=> alpha,alpha-Trehalose. 1-alpha-D-[(1->4)-alpha-D-Glucosyl](n-1)-alpha-D-glucopyranoside + H2O <=> alpha,alpha-Trehalose + Maltodextrin (R11256, EC 3.2.1.141). Catalysed by maltooligosyltrehalose trehalohydrolase: DESAM_23077.

[Further reactions]
  trans-Anhydromevalonate 5-phosphate <=> Isopentenyl phosphate. trans-Anhydromevalonate 5-phosphate <=> Isopentenyl phosphate + CO2 (R12895, EC 4.1.1.126). Catalysed by flavin prenyltransferase: DESAM_22234.
  L-Glutamate <=> L-Glutamyl-tRNA(Glu). tRNA(Glu) + L-Glutamate + ATP <=> L-Glutamyl-tRNA(Glu) + Diphosphate + AMP (R05578, EC 6.1.1.17). Catalysed by glutamyl-tRNA synthetase: gltX (DESAM_20230).
  D-Ribulose 1,5-bisphosphate <=> 2-Phosphoglycolate + 3-Phospho-D-glycerate. D-Ribulose 1,5-bisphosphate + Oxygen <=> 3-Phospho-D-glycerate + 2-Phosphoglycolate (R03140, EC 4.1.1.39). Catalysed by ribulose-bisphosphate carboxylase large chain: cbbM (DESAM_22949).
  2-Phosphoglycolate <=> Glycolate. 2-Phosphoglycolate + H2O <=> Glycolate + Orthophosphate (R01334, EC 3.1.3.18). Catalysed by phosphoglycolate phosphatase: DESAM_22543.
  Glycolate + Oxygen <=> Glyoxylate + Hydrogen peroxide (R00475, EC 1.1.3.15). Catalysed by glycolate dehydrogenase FAD-linked subunit: glcD (DESAM_20492), glcD (DESAM_22667); glycolate dehydrogenase iron-sulfur subunit: DESAM_20491, DESAM_22666.
  Hydrogen peroxide <=> Oxygen. 2 Hydrogen peroxide <=> Oxygen + 2 H2O (R00009, EC 1.11.1.6). Catalysed by catalase: katA (DESAM_22482).
  Glyoxylate + L-Glutamate <=> 2-Oxoglutarate + Glycine. Glycine + 2-Oxoglutarate <=> Glyoxylate + L-Glutamate (R00372, EC 2.6.1.-). Catalysed by 2-aminoadipate transaminase: lysN (DESAM_21617).
  Glycine <=> L-Serine. 5,10-Methylenetetrahydrofolate + Glycine + H2O <=> Tetrahydrofolate + L-Serine (R00945, EC 2.1.2.1). Catalysed by glycine hydroxymethyltransferase: glyA (DESAM_20245), glyA (DESAM_22644).
  Hydroxypyruvate <=> D-Glycerate. D-Glycerate + NAD+ <=> Hydroxypyruvate + NADH + H+ (R01388, EC 1.1.1.29). Catalysed by glycerate dehydrogenase: DESAM_22725.
  Glycine <=> Ammonia. Glycine + Tetrahydrofolate + NAD+ <=> 5,10-Methylenetetrahydrofolate + Ammonia + CO2 + NADH + H+ (R01221, EC 1.4.1.27). Catalysed by glycine cleavage system P protein (glycine dehydrogenase) subunit 1: gcvPA (DESAM_21580); glycine cleavage system P protein (glycine dehydrogenase) subunit 2: gcvPB (DESAM_21579); dihydrolipoyl dehydrogenase: DESAM_21578; glycine cleavage system T protein (aminomethyltransferase): gcvT (DESAM_22325); glycine cleavage system H protein: yusH (DESAM_21581).
  Demethylmenaquinol <=> Menaquinol. Demethylmenaquinol + S-Adenosyl-L-methionine <=> Menaquinol + S-Adenosyl-L-homocysteine (R09736, EC 2.1.1.163). Catalysed by demethylmenaquinone methyltransferase / 2-methoxy-6-polyprenyl-1,4-benzoquinol methylase: DESAM_20141.
  4-Hydroxybenzoate + all-trans-Polyprenyl diphosphate <=> 4-Hydroxy-3-polyprenylbenzoate. all-trans-Polyprenyl diphosphate + 4-Hydroxybenzoate <=> 4-Hydroxy-3-polyprenylbenzoate + Diphosphate (R05000, EC 2.5.1.39). Catalysed by 4-hydroxybenzoate polyprenyltransferase: DESAM_21074.
  4-Hydroxy-3-polyprenylbenzoate <=> 2-Polyprenylphenol. 2-Polyprenylphenol + CO2 <=> 4-Hydroxy-3-polyprenylbenzoate (R04985, EC 4.1.1.98). Catalysed by 4-hydroxy-3-polyprenylbenzoate decarboxylase: DESAM_21955; flavin prenyltransferase: DESAM_22234.
  2-Methoxy-6-all-trans-polyprenyl-1,4-benzoquinol <=> 5-Methoxy-2-methyl-3-(all-trans-polyprenyl)benzene-1,4-diol. S-Adenosyl-L-methionine + 2-Methoxy-6-all-trans-polyprenyl-1,4-benzoquinol <=> S-Adenosyl-L-homocysteine + 5-Methoxy-2-methyl-3-(all-trans-polyprenyl)benzene-1,4-diol (R09737, EC 2.1.1.201). Catalysed by demethylmenaquinone methyltransferase / 2-methoxy-6-polyprenyl-1,4-benzoquinol methylase: DESAM_20141.
  D-Mannose 6-phosphate <=> D-Mannose 1-phosphate (R01818, EC 5.4.2.8). Catalysed by phosphomannomutase / phosphoglucomutase: algC (DESAM_20561).
  Anthraniloyl-CoA <=> 2-Methylquinolin-4-ol. Anthraniloyl-CoA + 2 Malonyl-CoA <=> 2-Methylquinolin-4-ol + 3 CO2 + 3 CoA (R12049, EC 2.3.1.-). Catalysed by acyl carrier protein: acpA (DESAM_20243).
  Indoleglycerol phosphate <=> Indole. Indoleglycerol phosphate <=> Indole + D-Glyceraldehyde 3-phosphate (R02340, EC 4.2.1.20). Catalysed by tryptophan synthase alpha chain: trpA; tryptophan synthase beta chain: trpB.
  L-Methionine <=> S-Adenosyl-L-methionine. Orthophosphate + Diphosphate + S-Adenosyl-L-methionine <=> ATP + L-Methionine + H2O (R00177, EC 2.5.1.6). Catalysed by S-adenosylmethionine synthetase: metK (DESAM_22898).
  O-Phospho-L-serine <=> N-[(2S)-2-Amino-2-carboxyethyl]-L-glutamate. O-Phospho-L-serine + L-Glutamate <=> N-[(2S)-2-Amino-2-carboxyethyl]-L-glutamate + Orthophosphate (R11705, EC 2.5.1.140). Catalysed by N-(2-amino-2-carboxyethyl)-L-glutamate synthase: DESAM_20014.

Name of this pathway: Biosynthesis of secondary metabolites - Maridesulfovibrio hydrothermalis
KEGG pathway dhy01110
Class: Pathway map
